GCF_964240515.1 (pascalaldo/bigg_models_data): Murein Biosynthesis
Organism: an organism or community that the file does not name
10 reactions and 6 genes.
The model file names no subsystems; reactions are grouped by the subsystem or pathway that their identifiers have in BiGG, VMH, KEGG or MetaCyc, so a group may be only a fragment of its pathway.

- H2O + Two linked disacharide pentapeptide and tripeptide murein units (uncrosslinked, middle of chain) => D-Alanine + Two linked disacharide tetrapeptide and tripeptide murein units (uncrosslinked, middle of chain) in the periplasm. Murein D,D-carboxypeptidase (murein5p3p) (periplasm) (EC 3.4.16.4), encoded by CLOINNGCF_964240515_11850.
- 2 Undecaprenyl-diphospho-N-acetylmuramoyl-(N-acetylglucosamine)-L-ala-D-glu-meso-2,6-diaminopimeloyl-D-ala-D-ala [cytosol] => 2 H+ [cytosol] + Two linked disacharide pentapeptide murein units (uncrosslinked, middle of chain) [periplasm] + 2 Undecaprenyl diphosphate [cytosol]. Murein polymerizing transglycosylase, encoded by CLOINNGCF_964240515_04085 or CLOINNGCF_964240515_13235 or CLOINNGCF_964240515_17335 or CLOINNGCF_964240515_18015 or CLOINNGCF_964240515_18520 or (CLOINNGCF_964240515_04085 and CLOINNGCF_964240515_17335) or (CLOINNGCF_964240515_13235 and CLOINNGCF_964240515_18015) or (CLOINNGCF_964240515_17335 and CLOINNGCF_964240515_18015).
- Two linked disacharide pentapeptide murein units (uncrosslinked, middle of chain) => D-Alanine + Two disacharide linked murein units, pentapeptide crosslinked tetrapeptide (A2pm->D-ala) (middle of chain) in the periplasm. Murein crosslinking transpeptidase 1A:(A2pm->D-ala) (periplasm), encoded by CLOINNGCF_964240515_04085 or CLOINNGCF_964240515_18015.
- H2O + Two disacharide linked murein units, pentapeptide crosslinked tetrapeptide (A2pm->D-ala) (middle of chain) => D-Alanine + Two disacharide linked murein units, tetrapeptide corsslinked tetrapeptide (A2pm->D-ala) (middle of chain) in the periplasm. Murein D,D-carboxypeptidase (murein5px4p) (periplasm) (EC 3.4.16.4), encoded by CLOINNGCF_964240515_11850.
- Two linked disacharide pentapeptide murein units (uncrosslinked, middle of chain) => D-Alanyl-D-alanine + Two disacharide linked murein units, pentapeptide corsslinked tripeptide (A2pm->A2pm) (middle of chain) in the periplasm. Murein crosslinking transpeptidase 1B:(A2pm->A2pm) (periplasm), encoded by CLOINNGCF_964240515_04085 or CLOINNGCF_964240515_18015.
- H2O + Two linked disacharide pentapeptide murein units (uncrosslinked, middle of chain) => D-Alanine + Two linked disacharide pentapeptide and tetrapeptide murein units (uncrosslinked, middle of chain) in the periplasm. Murein D,D-carboxypeptidase (murein5p5p) (periplasm) (EC 3.4.16.4), encoded by CLOINNGCF_964240515_11850.
- H2O + Two linked disacharide pentapeptide and tetrapeptide murein units (uncrosslinked, middle of chain) => D-Alanine + Two linked disacharide tetrapeptide murein units (uncrosslinked, middle of chain) in the periplasm. Murein D,D-carboxypeptidase (murein5p4p) (periplasm) (EC 3.4.16.4), encoded by CLOINNGCF_964240515_11850.
- Two linked disacharide pentapeptide murein units (uncrosslinked, middle of chain) [periplasm] + Undecaprenyl-diphospho-N-acetylmuramoyl-(N-acetylglucosamine)-L-ala-D-glu-meso-2,6-diaminopimeloyl-D-ala-D-ala [cytosol] => H+ [cytosol] + Three linked disacharide pentapeptide murein units (uncrosslinked, middle of chain) [periplasm] + Undecaprenyl diphosphate [cytosol]. Murein polymerizing transglycosylase 2 (three linked units), encoded by CLOINNGCF_964240515_04085 or CLOINNGCF_964240515_13235 or CLOINNGCF_964240515_17335 or CLOINNGCF_964240515_18015 or (CLOINNGCF_964240515_04085 and CLOINNGCF_964240515_17335) or (CLOINNGCF_964240515_13235 and CLOINNGCF_964240515_18015) or (CLOINNGCF_964240515_17335 and CLOINNGCF_964240515_18015).
- Three linked disacharide pentapeptide murein units (uncrosslinked, middle of chain) => 2 D-Alanine + Three disacharide linked murein units (pentapeptide crosslinked tetrapeptide (A2pm->D-ala) tetrapeptide corsslinked tetrapeptide (A2pm->D-ala)) (middle of chain) in the periplasm. Murein crosslinking transpeptidase 1A:(A2pm->D-ala) (periplasm), encoded by CLOINNGCF_964240515_04085 or CLOINNGCF_964240515_18015.
- H2O + Three disacharide linked murein units (pentapeptide crosslinked tetrapeptide (A2pm->D-ala) tetrapeptide corsslinked tetrapeptide (A2pm->D-ala)) (middle of chain) => D-Alanine + Three disacharide linked murein units (tetrapeptide crosslinked tetrapeptide (A2pm->D-ala) & tetrapeptide corsslinked tetrapeptide (A2pm->D-ala)) (middle of chain) in the periplasm. Murein D,D-carboxypeptidase (murein5px4px4p) (periplasm) (EC 3.4.16.4), encoded by CLOINNGCF_964240515_11850.